AGORA2 Aeromonas veronii B565: Reactions with no subsystem
Organism: Aeromonas veronii B565
26 reactions and 15 genes.

1. ATP synthase (four protons for one ATP), periplasmatic (ATPS4pp)
   ADP [cytosol] + 4 H+ [periplasm] + phosphate [cytosol] => ATP [cytosol] + H2O [cytosol] + 3 H+ [cytosol]

2. cytochrome oxidase bd (ubiquinol-8: 2 protons), periplasmatic (CYTBDpp)
   2 H+ [cytosol] + 0.5 O2 [cytosol] + Ubiquinol-8 [cytosol] => H2O [cytosol] + 2 H+ [periplasm] + Ubiquinone-8 [cytosol]

3. formate dehydrogenase (quinone-8: 2 protons), periplasmatic (FDH2pp)
   Formate [cytosol] + 3 H+ [cytosol] + Ubiquinone-8 [cytosol] => CO2 [cytosol] + 2 H+ [periplasm] + Ubiquinol-8 [cytosol]

4. Fe2 NAD oxidoreductase (FE2DH)
   2 Fe2+ + H+ + NAD+ <=> 2 Fe3+ + NADH  (cytosol)
   Genes: g.3886.peg.407 or g.3886.peg.3526
   MetaNetX MNXR7459

5. biomass422
   0.0030965 10-Formyltetrahydrofolate + 0.0030965 2-Demethylmenaquinone 8 + 0.0030965 5-Methyltetrahydrofolate + 0.0030965 acyl carrier protein + 0.025011 Peptidoglycan polymer (n subunits) + 0.0030965 Adenosylcobalamin + 0.42793 L-alanine + 0.0030965 S-Adenosyl-L-methionine + 0.2467 L-arginine + 0.20083 L-asparagine + 0.20083 L-aspartate + 40.1102 ATP + 0.0030965 calcium(2+) + 0.0030965 Chloride + 0.010648 cardiolipin (tetraoctadecanoyl, n-C18:0) + 0.010648 cardiolipin (14-methyl-hexadecanoyl, anteiso-C17) + 0.010648 cardiolipin (15-methyl-hexadecanoyl, iso-C17) + 0.0030965 CoA + 0.0030965 Co2+ + 0.025011 core oligosaccharide lipid A + 0.084104 CTP + 0.0030965 Cu2+ + 0.076146 L-cysteine + 0.013226 dATP + 0.018813 dCTP + 0.018813 dGTP + DNA replication + 0.02504 dTDP-L-rhamnose + 0.013226 dTTP + 0.0030965 FAD + 0.0030965 Fe2+ + 0.0030965 Fe3+ + 0.21909 L-glutamine + 0.21909 L-glutamate + 0.50987 Glycine + 0.0030965 Reduced glutathione + 0.13541 GTP + 35.5403 H2O + 0.079264 L-histidine + 0.2418 L-isoleucine + 0.0030965 potassium + 0.02504 KDO(2)-lipid IV(A) with laurate + 0.37539 L-leucine + 0.28544 L-lysine + 0.1278 L-methionine + 0.0030965 magnesium + 0.0030965 Mn2+ + 0.0030965 Menaquinone 8 + 0.0030965 NAD+ + 0.0030965 NADP+ + 0.010648 phosphatidylethanolamine (dioctadecanoyl, n-C18:0) + 0.010648 Phosphatidylethanolamine (14-methyl-hexadecanoyl, anteiso-C17) + 0.010648 Phosphatidylethanolamine (15-methyl-hexadecanoyl, iso-C17) + 0.010648 Phosphatidylglycerol (dioctadecanoyl, n-C18:0) + 0.010648 Phosphatidylglycerol (14-methyl-hexadecanoyl, anteiso-C17) + 0.010648 Phosphatidylglycerol (15-methyl-hexadecanoyl, iso-C17) + 0.15452 L-phenylalanine + 0.0030965 Protoheme + 0.18435 L-proline + Protein biosynthesis + 0.0030965 Putrescine + 0.0030965 Pyridoxal 5-phosphate + 0.0030965 Ubiquinone-8 + 0.0030965 Riboflavin + RNA transcription + 0.17946 L-serine + 0.0030965 Siroheme + 0.0030965 sulfate + 0.0030965 Spermidine + 0.0030965 5,6,7,8-Tetrahydrofolate + 0.0030965 Thiamine diphosphate + 0.21107 L-threonine + 0.047202 L-tryptophan + 0.12068 L-tyrosine + 0.025011 Undecaprenyl diphosphate + 0.090832 UTP + 0.35223 L-valine + 0.0030965 Zinc => 0.025011 Peptidoglycan polymer (n-1 subunits) + 40 ADP + 0.0030965 apoprotein + Produced biomass + 0.0030965 Cobinamide + 0.0030965 5,6-Dimethylbenzimidazole + 40 H+ + 39.9969 phosphate + 0.48459 Diphosphate  (cytosol)

6. flavin reductase (NAD) (FLVRx), EC 1.5.1.36, 1.5.1.41
   H+ + NADH + Riboflavin => NAD+ + Reduced riboflavin  (cytosol)
   Genes: g.3886.peg.1131
   MetaNetX MNXR82867

7. frdo (FRDO), EC 1.18.1.2
   Reduced ferredoxin + NADP+ => Oxidized ferredoxin + H+ + NADPH  (cytosol)
   Genes: g.3886.peg.2560

8. hydrogenase (ubiquinone-8: 2 protons), periplasmatic (HYD1pp)
   Hydrogen [cytosol] + 2 H+ [cytosol] + Ubiquinone-8 [cytosol] => 2 H+ [periplasm] + Ubiquinol-8 [cytosol]

9. NADH dehydrogenase (ubiquinone-8 ) (NADH5), EC 1.6.5.3
   H+ + NADH + Ubiquinone-8 => NAD+ + Ubiquinol-8  (cytosol)
   Genes: g.3886.peg.3717 or g.3886.peg.379
   MetaNetX MNXR83430

10. NADH dehydrogenase (ubiquinone-8 & 3.5 protons), periplasmatic (NADH6pp)
   4.5 H+ [cytosol] + NADH [cytosol] + Ubiquinone-8 [cytosol] => 3.5 H+ [periplasm] + NAD+ [cytosol] + Ubiquinol-8 [cytosol]

11. Respiratory nitrate reductase, periplasmic (Ubiquinol), periplasmatic (NO3rPuqpp)
   Nitrate [periplasm] + Ubiquinol-8 [cytosol] => H2O [periplasm] + Nitrite [periplasm] + Ubiquinone-8 [cytosol]

12. Ammonia-forming cytochrome c nitrite reductase, periplasmic (Menaquinol), periplasmatic (NO2rPmqpp)
   2 H+ [periplasm] + 3 Menaquinol 8 [cytosol] + Nitrite [periplasm] => 2 H2O [periplasm] + 3 Menaquinone 8 [cytosol] + Ammonium [periplasm]

13. Hydrogenase (menaquinone8: 2 protons), periplasmatic (HYD2pp)
   Hydrogen [cytosol] + 2 H+ [cytosol] + Menaquinone 8 [cytosol] => 2 H+ [periplasm] + Menaquinol 8 [cytosol]

14. Cytochrome oxidase, proton pump (Menaquinol), periplasmatic (CYOmqpp)
   4 H+ [cytosol] + Menaquinol 8 [cytosol] + 0.5 O2 [cytosol] => H2O [cytosol] + 4 H+ [periplasm] + Menaquinone 8 [cytosol]

15. NADH dehydrogenase (menaquinone-8 & 0 protons) (NADH10), EC 1.6.5.3
   H+ + Menaquinone 8 + NADH => Menaquinol 8 + NAD+  (cytosol)
   Genes: g.3886.peg.3717 or g.3886.peg.379
   MetaNetX MNXR83428

16. cytochrome oxidase bd (menaquinol-8: 2 protons), periplasmatic (CYTBD2pp)
   2 H+ [cytosol] + Menaquinol 8 [cytosol] + 0.5 O2 [cytosol] => H2O [cytosol] + 2 H+ [periplasm] + Menaquinone 8 [cytosol]

17. Respiratory nitrate reductase, periplasmic (Menaquinol), periplasmatic (NO3rPmqpp)
   Menaquinol 8 [cytosol] + Nitrate [periplasm] => H2O [periplasm] + Menaquinone 8 [cytosol] + Nitrite [periplasm]

18. Ammonia-forming cytochrome c nitrite reductase, periplasmic (Ubiquinol), periplasmatic (NO2rPuqpp)
   2 H+ [periplasm] + Nitrite [periplasm] + 3 Ubiquinol-8 [cytosol] => 2 H2O [periplasm] + Ammonium [periplasm] + 3 Ubiquinone-8 [cytosol]

19. Trimethylamine N-oxide reductase menaquinol 8 (extracellular) irreversible, periplasmatic (TMAOR1epp)
   H+ [periplasm] + Menaquinol 8 [cytosol] + Trimethylamine N-oxide [periplasm] => H2O [periplasm] + Menaquinone 8 [cytosol] + trimethylamine [periplasm]

20. Trimethylamine N-oxide reductase demethylmenaquinol 8 (extracellular), periplasmatic (TMAOR2epp)
   2-Demethylmenaquinol 8 [cytosol] + H+ [periplasm] + Trimethylamine N-oxide [periplasm] <=> 2-Demethylmenaquinone 8 [cytosol] + H2O [periplasm] + trimethylamine [periplasm]

21. Hydrogenase (Demethylmenaquinone-8: 2 protons) (HYD3), EC 1.12.99.6
   2-Demethylmenaquinone 8 + Hydrogen => 2-Demethylmenaquinol 8  (cytosol)
   Genes: g.3886.peg.1145 and g.3886.peg.1182
   MetaNetX MNXR69268

22. NADH dehydrogenase (demethylmenaquinone-8 & 0 protons) (NADH9), EC 1.6.5.3
   2-Demethylmenaquinone 8 + H+ + NADH => 2-Demethylmenaquinol 8 + NAD+  (cytosol)
   Genes: g.3886.peg.3717 or g.3886.peg.379
   MetaNetX MNXR26765

23. cytochrome-c oxidase (2 protons) (CYO1b), EC 1.9.3.1
   2 Ferrocytochrome C + 2 H+ + 0.5 O2 => 2 Ferricytochrome c + H2O  (cytosol)
   Genes: g.3886.peg.1328 or g.3886.peg.1773 or g.3886.peg.1937 or g.3886.peg.1042
   MetaNetX MNXR68605

24. Cytochrome c nitrite reductase (NTRIR5), EC 1.7.2.2
   6 Ferricytochrome c + 2 H2O + Ammonium <=> 6 Ferrocytochrome C + 8 H+ + Nitrite  (cytosol)
   Genes: g.3886.peg.856
   MetaNetX MNXR93873

25. nitrite Reductase (NADH) (NTRIR2x), EC 1.7.1.15
   5 H+ + 3 NADH + Nitrite => 2 H2O + 3 NAD+ + Ammonium  (cytosol)
   Genes: 998088.4.92_51.peg or 998088.4.93_50.peg
   MetaNetX MNXR83471

26. Nitrite reductase (NADP) (NTRIR2y), EC 1.7.1.4
   5 H+ + 3 NADPH + Nitrite => 2 H2O + 3 NADP+ + Ammonium  (cytosol)
   Genes: 998088.4.92_51.peg or 998088.4.93_50.peg
   MetaNetX MNXR83472

Genes: g.3886.peg.1328, g.3886.peg.1773, g.3886.peg.1937, g.3886.peg.1042, g.3886.peg.407, g.3886.peg.3526, g.3886.peg.1131, g.3886.peg.2560, g.3886.peg.1145, g.3886.peg.1182, g.3886.peg.3717, g.3886.peg.379, 998088.4.92_51.peg, 998088.4.93_50.peg, g.3886.peg.856